Pathway: Nitrogen cycle - Saccharothrix sp. 6-C
KEGG pathway sacx01310
Organism: Saccharothrix sp. 6-C (Prokaryotes > Bacteria > Actinomycetota > Saccharothrix)
Derived from the reference map by orthology, which does not show that the pathway is active here.
Only part of this genome's gene assignments is listed here.
Class: Pathway map

Dissimilatory nitrate reduction, nitrate => ammonia (module M00530, complete in this genome)
1. Nitrate => Nitrite. Nitrite + Acceptor + H2O <=> Nitrate + Reduced acceptor (R00798, EC 1.7.99.-). Catalysed by nitrate reductase / nitrite oxidoreductase, beta subunit: narH (IOD16_09595), narH (IOD16_14055); nitrate reductase gamma subunit: narI (IOD16_09605), narI (IOD16_14045). Alternatively: Nitrate + Hydroquinone <=> Nitrite + Quinone + H2O (R09497, EC 1.7.5.1). Catalysed by nitrate reductase / nitrite oxidoreductase, beta subunit: narH; nitrate reductase gamma subunit: narI.
2. Nitrite => Ammonia. Ammonia + 3 NAD+ + 2 H2O <=> Nitrite + 3 NADH + 3 H+ (R00787, EC 1.7.1.15). Catalysed by nitrite reductase (NADH) large subunit: nirB (IOD16_01620).

Modules complete in this genome
* Dissimilatory nitrate reduction, nitrate => ammonia (M00530)
